One subsystem of AGORA 1.03 Haemophilus haemolyticus M19501, a genome-scale metabolic model of Haemophilus haemolyticus M19501: 3 reactions and 4 genes.

reaction | equation | compartment | EC | gene rule | PMID
Superoxide Dismutase | 2 H+ + 2 superoxide → Hydrogen peroxide + O2 | cytosol | 1.15.1.1 | g.23309.CDS.315 or g.23309.CDS.1205 | -
hydrogen peroxide reductase (thioredoxin) | Hydrogen peroxide + Reduced thioredoxin → 2 H2O + Oxidized thioredoxin | cytosol | 1.11.1.15, 1.11.1.16 | g.23309.CDS.604 | -
Hydrogen-Peroxide:Hydrogen-Peroxide Oxidoreductase Ec:1.11.1.6 | 2 Hydrogen peroxide → 2 H2O + O2 | cytosol | - | g.23309.CDS.1364 or g.23309.CDS.1364 | -

Genes: g.23309.CDS.315, g.23309.CDS.1205, g.23309.CDS.604, g.23309.CDS.1364

Subsystem: ROS detoxification